One subsystem of AGORA2 Enterococcus sp GMD5E, a genome-scale metabolic model of Enterococcus sp GMD5E, version 2.01: 13 reactions and 1 gene.

reaction | equation | compartment | EC | gene rule | PMID
Chorismate pyruvate lyase | chorismate => 4-hydroxybenzoate + Pyruvate | cytosol | 4.1.3.40 | - | -
Hydroxybenzoate octaprenyltransferase | 4-hydroxybenzoate + all-trans-Octaprenyl diphosphate => 3-Octaprenyl-4-hydroxybenzoate + Diphosphate | cytosol | 2.5.1.39 | - | -
Octaprenyl-hydroxybenzoate decarboxylase | 3-Octaprenyl-4-hydroxybenzoate + proton => 2-Octaprenylphenol + Carbon dioxide | cytosol | 4.1.1.- | GMD5E_RS12790 | -
2-Octaprenylphenol hydroxylase (anaerobic) | 2-Octaprenylphenol + 2 ATP + 3 Water + Nicotinamide adenine dinucleotide => 2-Octaprenyl-6-hydroxyphenol + 2 ADP + 3 proton + Nicotinamide adenine dinucleotide - reduced + 2 hydrogenphosphate | cytosol | - | - | -
2-octaprenyl-6-hydroxyphenol methylase | 2-Octaprenyl-6-hydroxyphenol + S-Adenosyl-L-methionine => 2-Octaprenyl-6-methoxyphenol + S-Adenosyl-L-homocysteine + proton | cytosol | 2.1.1.222, 2.1.1.64 | - | -
2-octaprenyl-6-methoxyphenol hydroxylase (anaerobic) | 2-Octaprenyl-6-methoxyphenol + 2 ATP + 3 Water + Nicotinamide adenine dinucleotide => 2-Octaprenyl-6-methoxy-1,4-benzoquinol + 2 ADP + 3 proton + Nicotinamide adenine dinucleotide - reduced + 2 hydrogenphosphate | cytosol | 1.14.13.- | - | -
2-Octaprenyl-6-methoxy-benzoquinol methylase | 2-Octaprenyl-6-methoxy-1,4-benzoquinol + S-Adenosyl-L-methionine => 2-Octaprenyl-3-methyl-6-methoxy- 1,4-benzoquinol + S-Adenosyl-L-homocysteine + proton | cytosol | 2.1.1.201 | - | -
2-Octaprenyl-3-methyl-6-methoxy-1,4-benzoquinol hydroxylase (anaerobic) | 2-Octaprenyl-3-methyl-6-methoxy- 1,4-benzoquinol + 2 ATP + 3 Water + Nicotinamide adenine dinucleotide => 2-Octaprenyl-3-methyl-5-hydroxy-6-methoxy-1,4-benzoquinol + 2 ADP + 3 proton + Nicotinamide adenine dinucleotide - reduced + 2 hydrogenphosphate | cytosol | 1.14.13.- | - | -
3-Dimethylubiquinonol 3-methyltransferase | 2-Octaprenyl-3-methyl-5-hydroxy-6-methoxy-1,4-benzoquinol + S-Adenosyl-L-methionine => S-Adenosyl-L-homocysteine + proton + Ubiquinol-8 | cytosol | 2.1.1.64 | - | -
S-adenosylmethione:2-demthylmenaquinone methyltransferase (menaquinone 7), reversed | S-Adenosyl-L-homocysteine + proton + Menaquinone 7 => 2-Demethylmenaquinone 7 + S-Adenosyl-L-methionine | cytosol | 2.1.1.163 | - | -
1,4-dihydroxy-2-naphthoate polyprenyltransferase | 2-Demethylmenaquinone 7 + Carbon dioxide + Nicotinamide adenine dinucleotide - reduced + Diphosphate => 1,4-Dihydroxy-2-naphthoate + all-trans-Heptaprenyl diphosphate + Nicotinamide adenine dinucleotide | cytosol | 2.5.1.74 | - | -
1,4-dihydroxy-2-naphthoate octaprenyltransferase | 1,4-Dihydroxy-2-naphthoate + proton + all-trans-Octaprenyl diphosphate => 2-Demethylmenaquinol 8 + Carbon dioxide + Diphosphate | cytosol | 2.5.1.74 | - | -
S-adenosylmethione:2-demthylmenaquinole methyltransferase (menaquinone 8) | 2-Demethylmenaquinol 8 + S-Adenosyl-L-methionine => S-Adenosyl-L-homocysteine + proton + Menaquinol 8 | cytosol | 2.1.1.163 | - | -

Subsystem: Ubiquinone and other terpenoid-quinone biosynthesis